KBase model GCF_000063525.1: Purine metabolism
Organism: Synechococcus sp. RCC307
33 reactions and 29 genes.
The model file names no subsystems; reactions are grouped by the subsystem or pathway that their identifiers have in BiGG, VMH, KEGG or MetaCyc, so a group may be only a fragment of its pathway.

- H2O + Guanosine 3',5'-bis(diphosphate) → PPi + GDP in the cytosol. guanosine-3',5'-bis(diphosphate) 3'-diphosphohydrolase (EC 3.1.7.2), encoded by SYNRCC307_RS10660. KEGG R00336.
- ATP + AMP + H+ ⇌ 2 ADP in the cytosol. ATP:AMP phosphotransferase (EC 2.7.4.3), encoded by SYNRCC307_RS10140. KEGG R00127.
- H+ + 5'-Phosphoribosyl-4-carboxy-5-aminoimidazole → CO2 + AIR in the cytosol. 1-(5-Phospho-D-ribosyl)-5-amino-4-imidazolecarboxylate carboxy-lyase (EC 4.1.1.21), encoded by (SYNRCC307_RS06760 and SYNRCC307_RS10800) or SYNRCC307_RS06760 or SYNRCC307_RS10800. KEGG R04209.
- ATP + 5'-Phosphoribosylformylglycinamidine ⇌ ADP + Phosphate + H+ + AIR in the cytosol. 2-(Formamido)-N1-(5-phosphoribosyl)acetamidine cyclo-ligase (ADP-forming) (EC 6.3.3.1), encoded by SYNRCC307_RS09805. KEGG R04208.
- 5-Hydroxy-2-oxo-4-ureido-2,5-dihydro-1H-imidazole-5-carboxylate → CO2 + (R)-Allantoin in the cytosol. rxn04457, no gene assigned. KEGG R06605.
- PRPP + Adenine → PPi + AMP + H+ in the cytosol. AMP:diphosphate phospho-D-ribosyltransferase (EC 2.4.2.7, 2.4.2.8), encoded by SYNRCC307_RS04660. KEGG R00190.
- H2O + L-Glutamine + PRPP → PPi + L-Glutamate + H+ + 5-Phosphoribosylamine in the cytosol. 5-phosphoribosylamine:diphosphate phospho-alpha-D-ribosyltransferase (glutamate-amidating) (EC 2.4.2.14), encoded by SYNRCC307_RS00020. KEGG R01072.
- ATP + Glycine + 5-Phosphoribosylamine → ADP + Phosphate + H+ + GAR in the cytosol. 5-Phospho-D-ribosylamine:glycine ligase (ADP-forming) (EC 6.3.4.13), encoded by SYNRCC307_RS08680. KEGG R04144.
- 10-Formyltetrahydrofolate + GAR ⇌ H+ + Tetrahydrofolate + N-Formyl-GAR in the cytosol. 10-Formyltetrahydrofolate:5'-phosphoribosylglycinamide formyltransferase (EC 2.1.2.2), encoded by SYNRCC307_RS06440. KEGG R04325.
- 10-Formyltetrahydrofolate + AICAR ⇌ Tetrahydrofolate + FAICAR in the cytosol. 10-Formyltetrahydrofolate:5'-phosphoribosyl-5-amino-4-imidazolecarboxamide formyltransferase (EC 2.1.2.3), encoded by SYNRCC307_RS11040. KEGG R04560.
- H2O + IMP ⇌ FAICAR in the cytosol. IMP 1,2-hydrolase (decyclizing) (EC 2.1.2.3, 3.5.4.10), encoded by SYNRCC307_RS11040. KEGG R01127.
- H2O + ATP + L-Glutamine + N-Formyl-GAR → ADP + Phosphate + L-Glutamate + H+ + 5'-Phosphoribosylformylglycinamidine in the cytosol. 5'-Phosphoribosylformylglycinamide:L-glutamine amido-ligase (ADP-forming) (EC 6.3.5.3), encoded by SYNRCC307_RS00015 and SYNRCC307_RS05885 and SYNRCC307_RS05890. KEGG R04463.
- ATP + GDP ⇌ ADP + GTP in the cytosol. ATP:GDP phosphotransferase (EC 2.7.4.6), encoded by SYNRCC307_RS11345. KEGG R00330.
- GTP + L-Aspartate + IMP → Phosphate + GDP + 2 H+ + Adenylosuccinate in the cytosol. IMP:L-aspartate ligase (GDP-forming) (EC 6.3.4.4), encoded by SYNRCC307_RS04240. KEGG R01135.
- Adenylosuccinate ⇌ AMP + Fumarate in the cytosol. N6-(1,2-dicarboxyethyl)AMP AMP-lyase (fumarate-forming) (EC 4.3.2.2), encoded by SYNRCC307_RS09060. KEGG R01083.
- SAICAR ⇌ H+ + Fumarate + AICAR in the cytosol. 1-(5'-Phosphoribosyl)-5-amino-4-(N-succinocarboxamide)-imidazole AMP-lyase (EC 4.3.2.2), encoded by SYNRCC307_RS09060. KEGG R04559.
- ATP + H+ + dGMP ⇌ ADP + dGDP in the cytosol. ATP:(d)GMP phosphotransferase (EC 2.7.4.12, 2.7.4.8), encoded by SYNRCC307_RS03385. KEGG R02090.
- ATP + dGDP ⇌ ADP + dGTP in the cytosol. ATP:dGDP phosphotransferase (EC 2.7.4.6), encoded by SYNRCC307_RS11345. KEGG R01857.
- ATP + L-Aspartate + 5'-Phosphoribosyl-4-carboxy-5-aminoimidazole → ADP + Phosphate + H+ + SAICAR in the cytosol. 1-(5-Phosphoribosyl)-5-amino-4-carboxyimidazole:L-aspartate ligase (ADP-forming) (EC 6.3.2.6), encoded by SYNRCC307_RS08670. KEGG R04591.
- ATP + IDP ⇌ ADP + ITP in the cytosol. ATP:IDP phosphotransferase (EC 2.7.4.6), encoded by SYNRCC307_RS11345. KEGG R00722.
- H2O + ADPribose → AMP + 2 H+ + ribose-5-phosphate in the cytosol. ADPribose ribophosphohydrolase (EC 3.6.1.-, 3.6.1.13, 3.6.1.21), encoded by SYNRCC307_RS01020. KEGG R01054_C00117xC03736.
- ATP + Sulfate ⇌ PPi + APS in the cytosol. ATP:sulfate adenylyltransferase (EC 2.7.7.4), encoded by SYNRCC307_RS10440. KEGG R00529.
- ATP + APS ⇌ ADP + 3-phosphoadenylylsulfate + H+ in the cytosol. ATP:adenylylsulfate 3'-phosphotransferase (EC 2.7.1.25), encoded by SYNRCC307_RS10810. KEGG R00509.
- ATP + GTP ⇌ AMP + 2 H+ + Guanosine 5'-triphosphate,3'-diphosphate in the cytosol. ATP:GTP 3'-diphosphotransferase (EC 2.7.6.5), encoded by SYNRCC307_RS10660. KEGG R00429.
- H2O + 2 H+ + Urea → CO2 + 2 NH3 in the cytosol. Urea amidohydrolase (EC 3.5.1.5), encoded by (SYNRCC307_RS11755 and SYNRCC307_RS11750 and SYNRCC307_RS11760) or (SYNRCC307_RS11720 and SYNRCC307_RS11735 and SYNRCC307_RS11740 and SYNRCC307_RS11730). KEGG R00131.
- ATP + H+ + dAMP ⇌ ADP + dADP in the cytosol. ATP:dAMP phosphotransferase (EC 2.7.4.11, 2.7.4.3), encoded by SYNRCC307_RS10140. KEGG R01547.
- ATP + dADP ⇌ ADP + dATP in the cytosol. ATP:dADP phosphotransferase (EC 2.7.4.6), encoded by SYNRCC307_RS11345. KEGG R01137.
- GTP + trdrd → H2O + dGTP + trdox in the cytosol. 2'-Deoxyguanosine 5'-triphosphate:oxydized-thioredoxin 2'-oxidoreductase (EC 1.17.4.2), no gene assigned. KEGG R02020.
- ATP + trdrd → H2O + dATP + trdox in the cytosol. 2'-Deoxyadenosine 5'-triphosphate:oxydized-thioredoxin 2'-oxidoreductase (EC 1.17.4.2), no gene assigned. KEGG R02014.
- ATP + Adenosine → ADP + AMP + H+ in the cytosol. ATP:adenosine 5'-phosphotransferase (EC 2.7.1.20, 2.7.1.74), no gene assigned. KEGG R00185.
- H2O + NAD + IMP → NADH + H+ + XMP in the cytosol. IMP:NAD+ oxidoreductase (EC 1.1.1.205), no gene assigned. KEGG R01130.
- H2O + ATP + L-Glutamine + XMP → PPi + AMP + L-Glutamate + 3 H+ + GMP in the cytosol. Xanthosine-5'-phosphate:L-glutamine amido-ligase (AMP-forming) (EC 6.3.5.2), encoded by SYNRCC307_RS00245. KEGG R01231.
- ATP + H+ + GMP ⇌ ADP + GDP in the cytosol. ATP:GMP phosphotransferase (EC 2.7.4.8), encoded by SYNRCC307_RS03385. KEGG R00332.

Genes: SYNRCC307_RS09060, SYNRCC307_RS10810, SYNRCC307_RS10660, SYNRCC307_RS10140, SYNRCC307_RS06760, SYNRCC307_RS10800, SYNRCC307_RS00245, SYNRCC307_RS04660, SYNRCC307_RS00020, SYNRCC307_RS11345, SYNRCC307_RS04240, SYNRCC307_RS03385, SYNRCC307_RS08670, SYNRCC307_RS11040, SYNRCC307_RS01020, SYNRCC307_RS08680, SYNRCC307_RS10440, SYNRCC307_RS11755, SYNRCC307_RS11750, SYNRCC307_RS11760, SYNRCC307_RS11720, SYNRCC307_RS11735, SYNRCC307_RS11740, SYNRCC307_RS11730, SYNRCC307_RS09805, SYNRCC307_RS00015, SYNRCC307_RS05885, SYNRCC307_RS05890, SYNRCC307_RS06440